# Folate Biosynthesis (SMP0432717)

Organism: Succinatimonas hippei YIT 12066
Category: Metabolite Pathway / Metabolic
Propagated by homology from SMP0000925

## Summary
The biosynthesis of folic acid begins as a product of purine nucleotides de novo biosynthesis pathway. Purine nucleotides are involved in a reaction with water through a GTP cyclohydrolase 1 protein complex, resulting in a hydrogen ion, formic acid and 7,8-dihydroneopterin 3-triphosphate. The latter compound is dephosphorylated through a dihydroneopterin triphosphate pyrophosphohydrolase resulting in the release of a pyrophosphate, hydrogen ion and 7,8-dihydroneopterin 3-phosphate. The latter product reacts with water spontaneously resulting in the release of a phosphate and a 7,8 -dihydroneopterin. 7,8 -dihydroneopterin reacts with a dihydroneopterin aldolase, releasing a glycoaldehyde and 6-hydroxymethyl-7,9-dihydropterin. Continuing, 6-hydroxymethyl-7,9-dihydropterin is phosphorylated with a ATP-driven 6-hydroxymethyl-7,8-dihydropterin pyrophosphokinase resulting in a (2-amino-4-hydroxy-7,8-dihydropteridin-6-yl)methyl diphosphate. Chorismate is metabolized by reacting with L-glutamine through a 4-amino-4-deoxychorismate synthase resulting in L-glutamic acid and 4-amino-4-deoxychorismate. The latter product is then catalyzed via an aminodeoxychorismate lyase resulting in pyruvic acid, hydrogen ion and p-aminobenzoic acid. (2-amino-4-hydroxy-7,8-dihydropteridin-6-yl)methyl diphosphate and p-aminobenzoic acid react with the help of a dihydropteroate synthase resulting in pyrophosphate and 7,8-dihydropteroic acid. This compound then reacts with L-glutamic acid through an ATP driven bifunctional folylpolyglutamate synthease / dihydrofolate synthease resulting in a 7,8-dihydrofolate monoglutamate. 7,8-dihydrofolate monoglutamate is then reduced via a NADPH mediated dihydrofolate reductase resulting in a tetrahydrofate which will continue and become a metabolite of the folate pathway